Aromatic Compound degradation in an organism or community that the file does not name
Subsystem of SRR9219983.asm1 (Gibbons-Lab/2021_microbiome_course_data), a genome-scale metabolic model of an organism or community that the file does not name. It holds 11 reactions and 8 genes.
The model file names no subsystems; reactions are grouped by the subsystem or pathway that their identifiers have in BiGG, VMH, KEGG or MetaCyc, so a group may be only a fragment of its pathway.

reaction | equation | compartment | EC | gene rule | PMID
BZALDH: Benzyl alcohol dehydrogenase | Benzyl alcohol + Nicotinamide adenine dinucleotide <-> Benzaldehyde + H+ + Nicotinamide adenine dinucleotide - reduced | cytosol | 1.1.1.1, 1.1.1.21, 1.1.1.90 | k141_109_137 | -
BZDH: Benzaldehyde dehydrogenase | Benzaldehyde + H2O + Nicotinamide adenine dinucleotide <-> Benzoate + 2 H+ + Nicotinamide adenine dinucleotide - reduced | cytosol | 1.2.1.28, 1.2.1.29 | k141_43_98 | -
BCOALIG: Benzoate CoA ligase | ATP + Benzoate + Coenzyme A + 4 H+ -> AMP + Benzoyl-CoA + Diphosphate | cytosol | 6.2.1.25 | k141_26_18 | -
BSCT: Benzoylsuccinyl-CoA thiolase | Coenzyme A + 4 H+ + O-Succinylbenzoyl-CoA <-> Benzoyl-CoA + Succinyl-CoA | cytosol | - | - | -
SUCBZT1: Succinyl:benzoate CoA transferase | Benzoate + 4 H+ + Succinyl-CoA <-> Benzoyl-CoA + Succinate | cytosol | - | k141_130_21 | -
SUCBZT2: Succinyl:4-hydroxybenzoate CoA transferase | 4-Hydroxybenzoate + Succinyl-CoA <-> 4 hydroxybenoyl CoA + Succinate | cytosol | - | k141_130_21 | -
BZSS: Benzylsuccinate synthase | Fumarate + Toluene <-> Benzylsuccinate | cytosol | 4.1.99.11 | k141_226_35 and k141_34_17 | -
PICH: Phenylitaconyl-CoA hydratase | H2O + E-Phenylitaconyl-CoA <-> (Hydroxymethylphenyl)succinyl-CoA | cytosol | 4.2.1.- | k141_196_25 | -
HMPSCD: 2-[hydroxy(phenyl)methyl]-succinyl-CoA dehydrogenase | (Hydroxymethylphenyl)succinyl-CoA + Nicotinamide adenine dinucleotide <-> H+ + Nicotinamide adenine dinucleotide - reduced + O-Succinylbenzoyl-CoA | cytosol | - | k141_4_9 | -
VNDH_2: 4-hydroxybenzaldehyde dehydrogenase | 4-Hydroxybenzaldehyde + H2O + Nicotinamide adenine dinucleotide <-> 4-Hydroxybenzoate + 2 H+ + Nicotinamide adenine dinucleotide - reduced | cytosol | 1.2.1.28, 1.2.1.64 | k141_43_98 | -
BCOALIG2: 4-hydroxybenzoate--coenzyme A ligase | 4-Hydroxybenzoate + ATP + Coenzyme A -> 4 hydroxybenoyl CoA + AMP + Diphosphate | cytosol | 6.2.1.27 | k141_26_18 | -

Genes: k141_26_18, k141_109_137, k141_43_98, k141_226_35, k141_34_17, k141_4_9, k141_196_25, k141_130_21